# Metabolic pathways - Nitrosarchaeum sp. AC2 (part 1 of 4)
KEGG pathway nic01100
Organism: Nitrosarchaeum sp. AC2 (Prokaryotes > Archaea > Nitrososphaerota > Nitrosarchaeum)
Derived from the reference map by orthology, which does not show that the pathway is active here.
Class: Pathway map

Valine/isoleucine biosynthesis, pyruvate => valine / 2-oxobutanoate => isoleucine (module M00019, complete in this genome)
(1) Pyruvate <=> (S)-2-Acetolactate. (S)-2-Acetolactate + CO2 <=> 2 Pyruvate (R00226, EC 2.2.1.6). Catalysed by acetolactate synthase I/II/III large subunit: ilvB (DSQ20_06730); acetolactate synthase I/III small subunit: DSQ20_06725.
(2) (S)-2-Acetolactate <=> 3-Hydroxy-3-methyl-2-oxobutanoic acid (R05071, EC 1.1.1.86). Catalysed by ketol-acid reductoisomerase: DSQ20_06240.
(3) 3-Hydroxy-3-methyl-2-oxobutanoic acid => (R)-2,3-Dihydroxy-3-methylbutanoate. (R)-2,3-Dihydroxy-3-methylbutanoate + NADP+ <=> 3-Hydroxy-3-methyl-2-oxobutanoic acid + NADPH + H+ (R04440, EC 1.1.1.86). Catalysed by ketol-acid reductoisomerase: DSQ20_06240.
* Alternative to steps 2-3: (S)-2-Acetolactate => (R)-2,3-Dihydroxy-3-methylbutanoate. (R)-2,3-Dihydroxy-3-methylbutanoate + NADP+ <=> (S)-2-Acetolactate + NADPH + H+ (R04439, EC 1.1.1.86). Catalysed by ketol-acid reductoisomerase: DSQ20_06240.
(4) (R)-2,3-Dihydroxy-3-methylbutanoate <=> 3-Methyl-2-oxobutanoic acid. (R)-2,3-Dihydroxy-3-methylbutanoate <=> 3-Methyl-2-oxobutanoic acid + H2O (R04441, EC 4.2.1.9). Catalysed by dihydroxy-acid dehydratase: ilvD (DSQ20_04240).
(5) 3-Methyl-2-oxobutanoic acid <=> L-Valine. L-Valine + 2-Oxoglutarate <=> 3-Methyl-2-oxobutanoic acid + L-Glutamate (R01214, EC 2.6.1.42). Catalysed by branched-chain amino acid aminotransferase: DSQ20_01095, DSQ20_01475.
(6) New starting compound: 2-Oxobutanoate <=> (S)-2-Aceto-2-hydroxybutanoate. Pyruvate + 2-Oxobutanoate <=> (S)-2-Aceto-2-hydroxybutanoate + CO2 (R08648, EC 2.2.1.6). Catalysed by acetolactate synthase I/II/III large subunit: ilvB; acetolactate synthase I/III small subunit: DSQ20_06725.
(7) (S)-2-Aceto-2-hydroxybutanoate <=> (R)-3-Hydroxy-3-methyl-2-oxopentanoate (R05069, EC 1.1.1.86). Catalysed by ketol-acid reductoisomerase: DSQ20_06240.
(8) (R)-3-Hydroxy-3-methyl-2-oxopentanoate => (R)-2,3-Dihydroxy-3-methylpentanoate. (R)-2,3-Dihydroxy-3-methylpentanoate + NADP+ <=> (R)-3-Hydroxy-3-methyl-2-oxopentanoate + NADPH + H+ (R05068, EC 1.1.1.86). Catalysed by ketol-acid reductoisomerase: DSQ20_06240.
(9) (R)-2,3-Dihydroxy-3-methylpentanoate <=> (S)-3-Methyl-2-oxopentanoic acid. (R)-2,3-Dihydroxy-3-methylpentanoate <=> (S)-3-Methyl-2-oxopentanoic acid + H2O (R05070, EC 4.2.1.9). Catalysed by dihydroxy-acid dehydratase: ilvD.
(10) (S)-3-Methyl-2-oxopentanoic acid <=> L-Isoleucine. L-Isoleucine + 2-Oxoglutarate <=> (S)-3-Methyl-2-oxopentanoic acid + L-Glutamate (R02199, EC 2.6.1.42). Catalysed by branched-chain amino acid aminotransferase: DSQ20_01095, DSQ20_01475.

Gluconeogenesis, oxaloacetate => fructose-6P (module M00003, complete in this genome)
(1) Oxaloacetate <=> Phosphoenolpyruvate. ATP + Oxaloacetate <=> ADP + Phosphoenolpyruvate + CO2 (R00341, EC 4.1.1.49). Catalysed by phosphoenolpyruvate carboxykinase (ATP): pckA (DSQ20_02195).
(2) Phosphoenolpyruvate <=> 2-Phospho-D-glycerate. 2-Phospho-D-glycerate <=> Phosphoenolpyruvate + H2O (R00658, EC 4.2.1.11). Catalysed by enolase 1/2/3: DSQ20_01850.
(3) 2-Phospho-D-glycerate <=> 3-Phospho-D-glycerate (R01518, EC 5.4.2.11, 5.4.2.12). Catalysed by 2,3-bisphosphoglycerate-dependent phosphoglycerate mutase: DSQ20_01035; 2,3-bisphosphoglycerate-independent phosphoglycerate mutase: DSQ20_02990.
(4) 3-Phospho-D-glycerate <=> 3-Phospho-D-glyceroyl phosphate. ATP + 3-Phospho-D-glycerate <=> ADP + 3-Phospho-D-glyceroyl phosphate (R01512, EC 2.7.2.3). Catalysed by phosphoglycerate kinase: pgk (DSQ20_02720).
(5) 3-Phospho-D-glyceroyl phosphate <=> D-Glyceraldehyde 3-phosphate. D-Glyceraldehyde 3-phosphate + Orthophosphate + NAD+ <=> 3-Phospho-D-glyceroyl phosphate + NADH + H+ (R01061, EC 1.2.1.59). Catalysed by glyceraldehyde-3-phosphate dehydrogenase (NAD(P)+) (phosphorylating): DSQ20_04935. Alternatively: D-Glyceraldehyde 3-phosphate + Orthophosphate + NADP+ <=> 3-Phospho-D-glyceroyl phosphate + NADPH + H+ (R01063, EC 1.2.1.59). Catalysed by glyceraldehyde-3-phosphate dehydrogenase (NAD(P)+) (phosphorylating): DSQ20_04935.
(6) D-Glyceraldehyde 3-phosphate <=> Glycerone phosphate (R01015, EC 5.3.1.1). Catalysed by triosephosphate isomerase (TIM): tpiA (DSQ20_06160).
(7) Glycerone phosphate + D-Glyceraldehyde 3-phosphate <=> D-Fructose 1,6-bisphosphate. D-Fructose 1,6-bisphosphate <=> Glycerone phosphate + D-Glyceraldehyde 3-phosphate (R01068, EC 4.1.2.13). Catalysed by fructose 1,6-bisphosphate aldolase/phosphatase: DSQ20_06530; fructose-bisphosphate aldolase / 2-amino-3,7-dideoxy-D-threo-hept-6-ulosonate synthase: DSQ20_03075.
(8) D-Fructose 1,6-bisphosphate <=> D-Fructose 6-phosphate. D-Fructose 1,6-bisphosphate + H2O <=> D-Fructose 6-phosphate + Orthophosphate (R00762, EC 3.1.3.11). Catalysed by fructose 1,6-bisphosphate aldolase/phosphatase: DSQ20_06530.

C5 isoprenoid biosynthesis, mevalonate pathway, archaea (module M00849, complete in this genome)
(1) Acetyl-CoA <=> Acetoacetyl-CoA. 2 Acetyl-CoA <=> CoA + Acetoacetyl-CoA (R00238, EC 2.3.1.9). Catalysed by acetyl-CoA C-acetyltransferase: DSQ20_04885, DSQ20_09460.
(2) Acetoacetyl-CoA + Acetyl-CoA <=> (S)-3-Hydroxy-3-methylglutaryl-CoA. (S)-3-Hydroxy-3-methylglutaryl-CoA + CoA <=> Acetyl-CoA + H2O + Acetoacetyl-CoA (R01978, EC 2.3.3.10). Catalysed by hydroxymethylglutaryl-CoA synthase: DSQ20_04965.
(3) (S)-3-Hydroxy-3-methylglutaryl-CoA => (R)-Mevalonate. (R)-Mevalonate + CoA + 2 NAD+ <=> (S)-3-Hydroxy-3-methylglutaryl-CoA + 2 NADH + 2 H+ (R02081, EC 1.1.1.88). Catalysed by hydroxymethylglutaryl-CoA reductase: DSQ20_09090.
(4) (R)-Mevalonate <=> (R)-5-Phosphomevalonate. ATP + (R)-Mevalonate <=> ADP + (R)-5-Phosphomevalonate (R02245, EC 2.7.1.36). Catalysed by mevalonate kinase: mvk (DSQ20_01835).
(5) (R)-5-Phosphomevalonate <=> trans-Anhydromevalonate 5-phosphate. (R)-5-Phosphomevalonate <=> trans-Anhydromevalonate 5-phosphate + H2O (R12894, EC 4.2.1.182). Catalysed by phosphomecalonate degydratase small subunit: DSQ20_00305; phosphomecalonate degydratase large subunit: DSQ20_00310.
(6) trans-Anhydromevalonate 5-phosphate <=> Isopentenyl phosphate. trans-Anhydromevalonate 5-phosphate <=> Isopentenyl phosphate + CO2 (R12895, EC 4.1.1.126). Catalysed by flavin prenyltransferase: DSQ20_05295; anhydromevalonate phosphate decarboxylase: DSQ20_09285.
(7) From the product of step 3: (R)-Mevalonate <=> (R)-Mevalonate 3-phosphate. Reaction R10779. No gene is listed for this step.
(8) (R)-Mevalonate 3-phosphate <=> (R)-Mevalonate 3,5-bisphosphate. Reaction R10780. No gene is listed for this step.
(9) (R)-Mevalonate 3,5-bisphosphate <=> Isopentenyl phosphate. Reaction R10781. No gene is listed for this step.
(10) Isopentenyl phosphate <=> Isopentenyl diphosphate. ATP + Isopentenyl phosphate <=> ADP + Isopentenyl diphosphate (R10093, EC 2.7.4.26). Catalysed by isopentenyl phosphate kinase: DSQ20_01830.
(11) Isopentenyl diphosphate <=> Dimethylallyl diphosphate (R01123, EC 5.3.3.2). Catalysed by isopentenyl-diphosphate Delta-isomerase: DSQ20_01825.

F420 biosynthesis, archaea (module M00378, complete in this genome)
(1) 5-Amino-6-(1-D-ribitylamino)uracil <=> 5-Amino-5-(4-hydroxybenzyl)-6-(D-ribitylimino)-5,6-dihydrouracil. 5-Amino-6-(1-D-ribitylamino)uracil + L-Tyrosine + S-Adenosyl-L-methionine <=> 5-Amino-5-(4-hydroxybenzyl)-6-(D-ribitylimino)-5,6-dihydrouracil + Iminoglycine + L-Methionine + 5'-Deoxyadenosine (R12161, EC 2.5.1.147). Catalysed by 5-amino-6-(D-ribitylamino)uracil---L-tyrosine 4-hydroxyphenyl transferase: cofH (DSQ20_03190).
(2) 5-Amino-5-(4-hydroxybenzyl)-6-(D-ribitylimino)-5,6-dihydrouracil <=> 7,8-Didemethyl-8-hydroxy-5-deazariboflavin. 5-Amino-5-(4-hydroxybenzyl)-6-(D-ribitylimino)-5,6-dihydrouracil + S-Adenosyl-L-methionine <=> 7,8-Didemethyl-8-hydroxy-5-deazariboflavin + Ammonia + L-Methionine + 5'-Deoxyadenosine (R12162, EC 4.3.1.32). Catalysed by 7,8-didemethyl-8-hydroxy-5-deazariboflavin synthase: DSQ20_03195.
(3) New starting compound: (2S)-2-Phospholactate <=> (2S)-Lactyl-2-diphospho-5'-guanosine. (2S)-2-Phospholactate + GTP <=> (2S)-Lactyl-2-diphospho-5'-guanosine + Diphosphate (R09397, EC 2.7.7.68). Catalysed by 2-phospho-L-lactate/phosphoenolpyruvate guanylyltransferase: cofC (DSQ20_03320).
(4) (2S)-Lactyl-2-diphospho-5'-guanosine + 7,8-Didemethyl-8-hydroxy-5-deazariboflavin <=> Coenzyme F420-0. 7,8-Didemethyl-8-hydroxy-5-deazariboflavin + (2S)-Lactyl-2-diphospho-5'-guanosine <=> Coenzyme F420-0 + GMP (R09398, EC 2.7.8.28). Catalysed by LPPG:FO 2-phospho-L-lactate transferase: DSQ20_03325.
(5) Coenzyme F420-0 <=> Coenzyme F420-1. Coenzyme F420-0 + GTP + L-Glutamate <=> Coenzyme F420-1 + GDP + Orthophosphate (R09399, EC 6.3.2.31). Catalysed by coenzyme F420-0:L-glutamate ligase / coenzyme F420-1:gamma-L-glutamate ligase: cofE (DSQ20_03530).
(6) Coenzyme F420-1 <=> Coenzyme F420. Coenzyme F420-1 + GTP + L-Glutamate <=> Coenzyme F420 + GDP + Orthophosphate (R09400, EC 6.3.2.34). Catalysed by coenzyme F420-0:L-glutamate ligase / coenzyme F420-1:gamma-L-glutamate ligase: cofE.

Lysine biosynthesis, mediated by LysW, 2-aminoadipate => lysine (module M00031, complete in this genome)
(1) L-2-Aminoadipate <=> LysW-gamma-L-alpha-aminoadipate. L-2-Aminoadipate + alpha-Aminoadipate carrier protein LysW + ATP <=> LysW-gamma-L-alpha-aminoadipate + ADP + Orthophosphate (R09775, EC 6.3.2.43). Catalysed by [lysine-biosynthesis-protein LysW]---L-2-aminoadipate ligase: lysX (DSQ20_07905), lysX (DSQ20_07940).
(2) LysW-gamma-L-alpha-aminoadipate <=> LysW-gamma-L-alpha-aminoadipyl 6-phosphate. LysW-gamma-L-alpha-aminoadipate + ATP <=> LysW-gamma-L-alpha-aminoadipyl 6-phosphate + ADP (R09776, EC 2.7.2.17). Catalysed by [amino group carrier protein]-L-2-aminoadipate/L-glutamate 6-kinase: DSQ20_07915.
(3) LysW-gamma-L-alpha-aminoadipyl 6-phosphate <=> LysW-gamma-L-alpha-aminoadipate 6-semialdehyde. LysW-gamma-L-alpha-aminoadipyl 6-phosphate + NADPH + H+ <=> LysW-gamma-L-alpha-aminoadipate 6-semialdehyde + NADP+ + Orthophosphate (R09777, EC 1.2.1.103). Catalysed by [amino group carrier protein]-6-phospho-L-2-aminoadipate/5-phospho-L-glutamate reductase: DSQ20_07910.
(4) LysW-gamma-L-alpha-aminoadipate 6-semialdehyde <=> LysW-gamma-L-lysine. LysW-gamma-L-alpha-aminoadipate 6-semialdehyde + L-Glutamate <=> LysW-gamma-L-lysine + 2-Oxoglutarate (R09778, EC 2.6.1.118). Catalysed by [amino-group carrier protein]-gamma-(L-lysyl/L-ornithyl)-L-glutamate aminotransferase: DSQ20_07920.
(5) LysW-gamma-L-lysine <=> L-Lysine. LysW-gamma-L-lysine + H2O <=> L-Lysine + alpha-Aminoadipate carrier protein LysW (R09779, EC 3.5.1.130). Catalysed by [amino group carrier protein]-lysine/ornithine hydrolase: DSQ20_07945.

Pyrimidine ribonucleotide biosynthesis, UMP => UDP/UTP,CDP/CTP (module M00052, complete in this genome)
(1) UMP <=> UDP. ATP + UMP <=> ADP + UDP (R00158, EC 2.7.4.22). Catalysed by uridylate kinase: pyrH (DSQ20_09680).
(2) UDP <=> UTP. ATP + UDP <=> ADP + UTP (R00156, EC 2.7.4.6). Catalysed by nucleoside-diphosphate kinase: DSQ20_01380.
(3) UTP <=> CTP. ATP + UTP + Ammonia <=> ADP + Orthophosphate + CTP (R00571, EC 6.3.4.2). Catalysed by CTP synthase: pyrG (DSQ20_04060). Alternatively: ATP + UTP + L-Glutamine + H2O <=> ADP + Orthophosphate + CTP + L-Glutamate (R00573, EC 6.3.4.2). Catalysed by CTP synthase: pyrG.
(4) CTP <=> CDP. ATP + CDP <=> ADP + CTP (R00570, EC 2.7.4.6). Catalysed by nucleoside-diphosphate kinase: DSQ20_01380.

Citrate cycle, first carbon oxidation, oxaloacetate => 2-oxoglutarate (module M00010, complete in this genome)
(1) Oxaloacetate + Acetyl-CoA <=> Citrate. Citrate + CoA <=> Acetyl-CoA + H2O + Oxaloacetate (R00351, EC 2.3.3.1, 2.3.3.5). Catalysed by citrate synthase: DSQ20_06820.
(2) Citrate <=> Isocitrate. Citrate <=> cis-Aconitate + H2O (R01325, EC 4.2.1.3). Catalysed by aconitate hydratase: DSQ20_08655. Then: Isocitrate <=> cis-Aconitate + H2O (R01900, EC 4.2.1.3). Catalysed by aconitate hydratase: DSQ20_08655. Alternatively: Citrate <=> Isocitrate (R01324, EC 4.2.1.3). Catalysed by aconitate hydratase: DSQ20_08655.
(3) Isocitrate <=> 2-Oxoglutarate. Isocitrate + NAD+ <=> 2-Oxoglutarate + CO2 + NADH + H+ (R00709, EC 1.1.1.41). Catalysed by isocitrate dehydrogenase (NAD+): DSQ20_08150.

Thiamine biosynthesis, archaea, AIR (+ NAD+) => TMP/TPP (module M00896, complete in this genome)
(1) Glycine + NAD+ <=> ADP-5-ethyl-4-methylthiazole-2-carboxylate. NAD+ + Glycine + Hydrogen sulfide <=> Nicotinamide + ADP-5-ethyl-4-methylthiazole-2-carboxylate + 3 H2O (R12026, EC 2.4.2.59). Catalysed by sulfide-dependent adenosine diphosphate thiazole synthase: DSQ20_03585.
(2) ADP-5-ethyl-4-methylthiazole-2-carboxylate <=> 2-(2-Carboxy-4-methylthiazol-5-yl)ethyl phosphate. Reaction R10711. No gene is listed for this step.
(3) New starting compound: Aminoimidazole ribotide <=> 4-Amino-2-methyl-5-(phosphooxymethyl)pyrimidine. Aminoimidazole ribotide + S-Adenosyl-L-methionine <=> 4-Amino-2-methyl-5-(phosphooxymethyl)pyrimidine + 5'-Deoxyadenosine + L-Methionine + Formate + CO (R03472, EC 4.1.99.17). Catalysed by phosphomethylpyrimidine synthase: DSQ20_03025.
(4) 4-Amino-2-methyl-5-(phosphooxymethyl)pyrimidine <=> 4-Amino-5-hydroxymethyl-2-methylpyrimidine diphosphate. ATP + 4-Amino-2-methyl-5-(phosphooxymethyl)pyrimidine <=> ADP + 4-Amino-5-hydroxymethyl-2-methylpyrimidine diphosphate (R04509, EC 2.7.4.7). Catalysed by hydroxymethylpyrimidine kinase / phosphomethylpyrimidine kinase / thiamine-phosphate diphosphorylase: thiD (DSQ20_03015).
(5) 4-Amino-5-hydroxymethyl-2-methylpyrimidine diphosphate + 2-(2-Carboxy-4-methylthiazol-5-yl)ethyl phosphate <=> Thiamin monophosphate. 4-Amino-5-hydroxymethyl-2-methylpyrimidine diphosphate + 2-(2-Carboxy-4-methylthiazol-5-yl)ethyl phosphate <=> Thiamin monophosphate + Diphosphate + CO2 (R10712, EC 2.5.1.3). Catalysed by hydroxymethylpyrimidine kinase / phosphomethylpyrimidine kinase / thiamine-phosphate diphosphorylase: thiD.
(6) Thiamin monophosphate <=> Thiamin diphosphate. ATP + Thiamin monophosphate <=> ADP + Thiamin diphosphate (R00617, EC 2.7.4.16). Catalysed by thiamine-monophosphate kinase: thiL (DSQ20_08570).

GDP-D-Rha4N biosynthesis, Fru-6P => GDP-D-Rha4N (module M01006, complete in this genome)
(1) D-Fructose 6-phosphate <=> D-Mannose 6-phosphate. D-Mannose 6-phosphate <=> D-Fructose 6-phosphate (R00772, EC 5.3.1.8). Catalysed by glucose/mannose-6-phosphate isomerase: DSQ20_00970.
(2) D-Mannose 6-phosphate <=> D-Mannose 1-phosphate (R01818, EC 5.4.2.8). Catalysed by phosphomannomutase / phosphoglucomutase: glmM (DSQ20_01360).
(3) D-Mannose 1-phosphate <=> GDP-mannose. GTP + D-Mannose 1-phosphate <=> Diphosphate + GDP-mannose (R00885, EC 2.7.7.13). Catalysed by mannose-1-phosphate guanylyltransferase: DSQ20_02370, DSQ20_03010.
(4) GDP-mannose <=> GDP-4-dehydro-6-deoxy-D-mannose. GDP-mannose <=> GDP-4-dehydro-6-deoxy-D-mannose + H2O (R00888, EC 4.2.1.47). Catalysed by GDPmannose 4,6-dehydratase: DSQ20_00795.
(5) GDP-4-dehydro-6-deoxy-D-mannose <=> GDP-4-amino-4,6-dideoxy-alpha-D-mannose. GDP-4-amino-4,6-dideoxy-alpha-D-mannose + 2-Oxoglutarate <=> GDP-4-dehydro-6-deoxy-D-mannose + L-Glutamate (R10460, EC 2.6.1.102). Catalysed by perosamine synthetase: DSQ20_00725, DSQ20_09910.

Adenine ribonucleotide biosynthesis, IMP => ADP,ATP (module M00049, complete in this genome)
(1) IMP <=> N6-(1,2-Dicarboxyethyl)-AMP. GTP + IMP + L-Aspartate <=> GDP + Orthophosphate + N6-(1,2-Dicarboxyethyl)-AMP (R01135, EC 6.3.4.4). Catalysed by adenylosuccinate synthase: DSQ20_08360.
(2) N6-(1,2-Dicarboxyethyl)-AMP <=> AMP. N6-(1,2-Dicarboxyethyl)-AMP <=> Fumarate + AMP (R01083, EC 4.3.2.2). Catalysed by adenylosuccinate lyase: purB (DSQ20_08600).
(3) AMP <=> ADP. ATP + AMP <=> 2 ADP (R00127, EC 2.7.4.3). Catalysed by adenylate kinase: DSQ20_02250; adenylate kinase: DSQ20_08955.
(4) ADP <=> ATP. ATP + NDP <=> ADP + Nucleoside triphosphate (R00331, EC 2.7.4.6). Catalysed by nucleoside-diphosphate kinase: DSQ20_01380.

Assimilatory sulfate reduction, sulfate => H2S (module M00176, complete in this genome)
(1) Sulfate <=> Adenylyl sulfate. ATP + Sulfate <=> Diphosphate + Adenylyl sulfate (R00529, EC 2.7.7.4). Catalysed by sulfate adenylyltransferase: sat (DSQ20_00290).
(2) Adenylyl sulfate <=> 3'-Phosphoadenylyl sulfate. ATP + Adenylyl sulfate <=> ADP + 3'-Phosphoadenylyl sulfate (R00509, EC 2.7.1.25). Catalysed by adenylylsulfate kinase: cysC (DSQ20_00165).
(3) 3'-Phosphoadenylyl sulfate <=> Sulfite. Thioredoxin + 3'-Phosphoadenylyl sulfate <=> Thioredoxin disulfide + Sulfite + Adenosine 3',5'-bisphosphate (R02021, EC 1.8.4.8). Catalysed by phosphoadenosine phosphosulfate reductase: DSQ20_00285.
(4) Sulfite <=> Hydrogen sulfide. Hydrogen sulfide + 6 Oxidized ferredoxin + 3 H2O <=> Sulfite + 6 Reduced ferredoxin + 6 H+ (R00859, EC 1.8.7.1). Catalysed by sulfite reductase (ferredoxin): DSQ20_03590.

Leucine biosynthesis, 2-oxoisovalerate => 2-oxoisocaproate (module M00432, complete in this genome)
(1) 3-Methyl-2-oxobutanoic acid + Acetyl-CoA <=> alpha-Isopropylmalate. alpha-Isopropylmalate + CoA <=> Acetyl-CoA + 3-Methyl-2-oxobutanoic acid + H2O (R01213, EC 2.3.3.13). Catalysed by 2-isopropylmalate synthase: DSQ20_06720.
(2) alpha-Isopropylmalate => (2R,3S)-3-Isopropylmalate. alpha-Isopropylmalate <=> 2-Isopropylmaleate + H2O (R03968, EC 4.2.1.33). Catalysed by 3-isopropylmalate/(R)-2-methylmalate dehydratase large subunit: DSQ20_02350, leuC (DSQ20_02360); 3-isopropylmalate/(R)-2-methylmalate dehydratase small subunit: leuD (DSQ20_02355), leuD (DSQ20_02365). Then: (2R,3S)-3-Isopropylmalate <=> 2-Isopropylmaleate + H2O (R04001, EC 4.2.1.33). Catalysed by 3-isopropylmalate/(R)-2-methylmalate dehydratase large subunit: DSQ20_02350, leuC; 3-isopropylmalate/(R)-2-methylmalate dehydratase small subunit: leuD.
(3) (2R,3S)-3-Isopropylmalate <=> 4-Methyl-2-oxopentanoate. (2R,3S)-3-Isopropylmalate + NAD+ <=> (2S)-2-Isopropyl-3-oxosuccinate + NADH + H+ (R04426, EC 1.1.1.85). Catalysed by 3-isopropylmalate dehydrogenase: DSQ20_06715. Then: 4-Methyl-2-oxopentanoate + CO2 <=> (2S)-2-Isopropyl-3-oxosuccinate (R01652). Non-enzymatic.

C10-C20 isoprenoid biosynthesis, bacteria (module M00364, complete in this genome)
(1) Dimethylallyl diphosphate + Isopentenyl diphosphate <=> Geranyl diphosphate. Dimethylallyl diphosphate + Isopentenyl diphosphate <=> Diphosphate + Geranyl diphosphate (R01658, EC 2.5.1.1). Catalysed by geranylgeranyl diphosphate synthase, type I: DSQ20_01820.
(2) Geranyl diphosphate + Isopentenyl diphosphate <=> trans,trans-Farnesyl diphosphate. Geranyl diphosphate + Isopentenyl diphosphate <=> Diphosphate + trans,trans-Farnesyl diphosphate (R02003, EC 2.5.1.10). Catalysed by geranylgeranyl diphosphate synthase, type I: DSQ20_01820.
(3) trans,trans-Farnesyl diphosphate + Isopentenyl diphosphate <=> Geranylgeranyl diphosphate. trans,trans-Farnesyl diphosphate + Isopentenyl diphosphate <=> Diphosphate + Geranylgeranyl diphosphate (R02061, EC 2.5.1.29). Catalysed by geranylgeranyl diphosphate synthase, type I: DSQ20_01820.

Arginine biosynthesis, ornithine => arginine (module M00844, complete in this genome)
(1) Carbamoyl phosphate + L-Ornithine <=> L-Citrulline. Carbamoyl phosphate + L-Ornithine <=> Orthophosphate + L-Citrulline (R01398, EC 2.1.3.3). Catalysed by ornithine carbamoyltransferase: argF (DSQ20_02220).
(2) L-Citrulline + L-Aspartate <=> N-(L-Arginino)succinate. ATP + L-Citrulline + L-Aspartate <=> AMP + Diphosphate + N-(L-Arginino)succinate (R01954, EC 6.3.4.5). Catalysed by argininosuccinate synthase: DSQ20_07895.
(3) N-(L-Arginino)succinate <=> L-Arginine + Fumarate. N-(L-Arginino)succinate <=> Fumarate + L-Arginine (R01086, EC 4.3.2.1). Catalysed by argininosuccinate lyase: argH (DSQ20_01545).

Cobalamin biosynthesis, anaerobic, uroporphyrinogen III => sirohydrochlorin => cobyrinate a,c-diamide (module M00924, partly present)
(1) Uroporphyrinogen III <=> Precorrin 2. 2 S-Adenosyl-L-methionine + Uroporphyrinogen III <=> 2 S-Adenosyl-L-homocysteine + Precorrin 2 (R03194, EC 2.1.1.107). Catalysed by uroporphyrin-III C-methyltransferase: cobA (DSQ20_02670).
(2) Precorrin 2 <=> Sirohydrochlorin. Precorrin 2 + NAD+ <=> Sirohydrochlorin + NADH + H+ (R03947, EC 1.3.1.76). Catalysed by precorrin-2 dehydrogenase: DSQ20_02820.
(3) Sirohydrochlorin <=> Cobalt-sirohydrochlorin. Sirohydrochlorin + Cobalt ion <=> Cobalt-sirohydrochlorin + 2 H+ (R05807, EC 4.99.1.3). Catalysed by sirohydrochlorin cobaltochelatase: DSQ20_00480.
(4) Cobalt-sirohydrochlorin <=> Cobalt-factor III. Cobalt-sirohydrochlorin + S-Adenosyl-L-methionine <=> Cobalt-factor III + S-Adenosyl-L-homocysteine (R05808, EC 2.1.1.151). Catalysed by precorrin-2/cobalt-factor-2 C20-methyltransferase: cobI (DSQ20_00350).
(5) Cobalt-factor III <=> Cobalt-precorrin 4. S-Adenosyl-L-methionine + Cobalt-factor III + Reduced acceptor <=> S-Adenosyl-L-homocysteine + Cobalt-precorrin 4 + Acceptor (R11580, EC 2.1.1.272). Catalysed by precorrin-3B C17-methyltransferase / cobalt-factor III methyltransferase: cobJ (DSQ20_09945).
(6) Cobalt-precorrin 4 <=> Cobalt-precorrin 5A. Cobalt-precorrin 4 + S-Adenosyl-L-methionine <=> Cobalt-precorrin 5A + S-Adenosyl-L-homocysteine (R05810, EC 2.1.1.271). Catalysed by precorrin-4/cobalt-precorrin-4 C11-methyltransferase: cobM (DSQ20_00345).
(7) Cobalt-precorrin 5A <=> Cobalt-precorrin 5B. Cobalt-precorrin 5A + H2O <=> Cobalt-precorrin 5B + Acetaldehyde (R07772, EC 3.7.1.12). Catalysed by cobalt-precorrin 5A hydrolase: DSQ20_00485.
(8) Cobalt-precorrin 5B <=> Cobalt-precorrin 6. Cobalt-precorrin 5B + S-Adenosyl-L-methionine <=> Cobalt-precorrin 6 + S-Adenosyl-L-homocysteine (R07773, EC 2.1.1.195). Catalysed by cobalt-precorrin-5B (C1)-methyltransferase: DSQ20_00490.
(9) Cobalt-precorrin 6 <=> Cobalt-dihydro-precorrin 6. Reaction R05812. No gene is listed for this step.
(10) Cobalt-dihydro-precorrin 6 <=> Cobalt-precorrin 7. Cobalt-dihydro-precorrin 6 + S-Adenosyl-L-methionine <=> Cobalt-precorrin 7 + S-Adenosyl-L-homocysteine + CO2 (R07774, EC 2.1.1.196). Catalysed by cobalt-precorrin-6B (C15)-methyltransferase: cbiT (DSQ20_00355).
(11) Cobalt-precorrin 7 <=> Cobalt-precorrin 8. Cobalt-precorrin 7 + S-Adenosyl-L-methionine <=> Cobalt-precorrin 8 + S-Adenosyl-L-homocysteine (R07775, EC 2.1.1.289). Catalysed by cobalt-precorrin-7 (C5)-methyltransferase: cbiE (DSQ20_00025).
(12) Cobalt-precorrin 8 <=> Cobyrinate (R05814, EC 5.4.99.60). Catalysed by precorrin-8X/cobalt-precorrin-8 methylmutase: DSQ20_00475.
(13) Cobyrinate <=> Cob(II)yrinate a,c diamide. Cobyrinate + 2 L-Glutamine + 2 ATP + 2 H2O <=> Cob(II)yrinate a,c diamide + 2 L-Glutamate + 2 ADP + 2 Orthophosphate (R05815, EC 6.3.5.11). Catalysed by cobyrinic acid a,c-diamide synthase: DSQ20_00470.

Reductive pentose phosphate cycle (Calvin cycle) (module M00165, partly present)
(1) CO2 + D-Ribulose 1,5-bisphosphate <=> 3-Phospho-D-glycerate. Reaction R00024. No gene is listed for this step.
(2) 3-Phospho-D-glycerate <=> 3-Phospho-D-glyceroyl phosphate. Reaction R01512 (pgk), as in step 4 of module M00003.
(3) 3-Phospho-D-glyceroyl phosphate <=> D-Glyceraldehyde 3-phosphate. Reaction R01061 (DSQ20_04935), as in step 5 of module M00003. Alternatively: Reaction R01063 (DSQ20_04935), as in step 5 of module M00003.
(4) D-Glyceraldehyde 3-phosphate <=> Glycerone phosphate. Reaction R01015 (tpiA), as in step 6 of module M00003.
(5) D-Glyceraldehyde 3-phosphate + Glycerone phosphate <=> D-Fructose 1,6-bisphosphate. Reaction R01068 (DSQ20_06530, DSQ20_03075), as in step 7 of module M00003.
(6) D-Fructose 1,6-bisphosphate <=> D-Fructose 6-phosphate. Reaction R00762 (DSQ20_06530), as in step 8 of module M00003.
(7) D-Fructose 6-phosphate + D-Glyceraldehyde 3-phosphate <=> D-Erythrose 4-phosphate + D-Xylulose 5-phosphate (R01067, EC 2.2.1.1). Catalysed by transketolase: DSQ20_01745, DSQ20_01750.
(8) D-Erythrose 4-phosphate + Glycerone phosphate <=> Sedoheptulose 1,7-bisphosphate. Reaction R01829. No gene is listed for this step.
(9) From the product of step 7: D-Erythrose 4-phosphate + D-Fructose 6-phosphate <=> Sedoheptulose 7-phosphate + D-Glyceraldehyde 3-phosphate. Sedoheptulose 7-phosphate + D-Glyceraldehyde 3-phosphate <=> D-Erythrose 4-phosphate + D-Fructose 6-phosphate (R08575, EC 2.2.1.2). Catalysed by transaldolase: fsa (DSQ20_01755).
(10) From the product of step 8: Sedoheptulose 1,7-bisphosphate <=> Sedoheptulose 7-phosphate. Reaction R01845. No gene is listed for this step.
(11) Sedoheptulose 7-phosphate + D-Glyceraldehyde 3-phosphate <=> D-Ribose 5-phosphate + D-Xylulose 5-phosphate (R01641, EC 2.2.1.1). Catalysed by transketolase: DSQ20_01745, DSQ20_01750.
(12) D-Ribose 5-phosphate <=> D-Ribulose 5-phosphate (R01056, EC 5.3.1.6). Catalysed by ribose 5-phosphate isomerase A: DSQ20_01325.
(13) From the product of step 11: D-Xylulose 5-phosphate <=> D-Ribulose 5-phosphate. Reaction R01529. No gene is listed for this step.
(14) D-Ribulose 5-phosphate <=> D-Ribulose 1,5-bisphosphate. Reaction R01523. No gene is listed for this step.

De novo purine biosynthesis, PRPP + glutamine => IMP (module M00048, partly present)
(1) 5-Phospho-alpha-D-ribose 1-diphosphate + L-Glutamine <=> 5-Phosphoribosylamine. 5-Phosphoribosylamine + Diphosphate + L-Glutamate <=> L-Glutamine + 5-Phospho-alpha-D-ribose 1-diphosphate + H2O (R01072, EC 2.4.2.14). Catalysed by amidophosphoribosyltransferase: DSQ20_05230.
(2) 5-Phosphoribosylamine <=> 5'-Phosphoribosylglycinamide. Reaction R04144. No gene is listed for this step.
(3) 5'-Phosphoribosylglycinamide <=> 5'-Phosphoribosyl-N-formylglycinamide. 10-Formyltetrahydrofolate + 5'-Phosphoribosylglycinamide <=> Tetrahydrofolate + 5'-Phosphoribosyl-N-formylglycinamide (R04325, EC 2.1.2.2). Catalysed by phosphoribosylglycinamide formyltransferase 1: DSQ20_06910.
(4) 5'-Phosphoribosyl-N-formylglycinamide <=> 2-(Formamido)-N1-(5'-phosphoribosyl)acetamidine. ATP + 5'-Phosphoribosyl-N-formylglycinamide + L-Glutamine + H2O <=> ADP + Orthophosphate + 2-(Formamido)-N1-(5'-phosphoribosyl)acetamidine + L-Glutamate (R04463, EC 6.3.5.3). Catalysed by phosphoribosylformylglycinamidine synthase subunit PurS: purS (DSQ20_05245); phosphoribosylformylglycinamidine synthase subunit PurQ / glutaminase: DSQ20_05240; phosphoribosylformylglycinamidine synthase subunit PurL: purL (DSQ20_05235).
(5) 2-(Formamido)-N1-(5'-phosphoribosyl)acetamidine <=> Aminoimidazole ribotide. ATP + 2-(Formamido)-N1-(5'-phosphoribosyl)acetamidine <=> ADP + Orthophosphate + Aminoimidazole ribotide (R04208, EC 6.3.3.1). Catalysed by phosphoribosylformylglycinamidine cyclo-ligase: DSQ20_03175.
(6) Aminoimidazole ribotide <=> 5-Carboxyamino-1-(5-phospho-D-ribosyl)imidazole. ATP + Aminoimidazole ribotide + HCO3- <=> ADP + Orthophosphate + 5-Carboxyamino-1-(5-phospho-D-ribosyl)imidazole (R07404, EC 6.3.4.18). Catalysed by 5-(carboxyamino)imidazole ribonucleotide synthase: DSQ20_04860.
(7) 5-Carboxyamino-1-(5-phospho-D-ribosyl)imidazole <=> 1-(5-Phospho-D-ribosyl)-5-amino-4-imidazolecarboxylate (R07405, EC 5.4.99.18). Catalysed by 5-(carboxyamino)imidazole ribonucleotide mutase: purE (DSQ20_04855).
(8) 1-(5-Phospho-D-ribosyl)-5-amino-4-imidazolecarboxylate <=> 1-(5'-Phosphoribosyl)-5-amino-4-(N-succinocarboxamide)-imidazole. ATP + 1-(5-Phospho-D-ribosyl)-5-amino-4-imidazolecarboxylate + L-Aspartate <=> ADP + Orthophosphate + 1-(5'-Phosphoribosyl)-5-amino-4-(N-succinocarboxamide)-imidazole (R04591, EC 6.3.2.6). Catalysed by phosphoribosylaminoimidazole-succinocarboxamide synthase: purC (DSQ20_05210).
(9) 1-(5'-Phosphoribosyl)-5-amino-4-(N-succinocarboxamide)-imidazole <=> 1-(5'-Phosphoribosyl)-5-amino-4-imidazolecarboxamide. 1-(5'-Phosphoribosyl)-5-amino-4-(N-succinocarboxamide)-imidazole <=> Fumarate + 1-(5'-Phosphoribosyl)-5-amino-4-imidazolecarboxamide (R04559, EC 4.3.2.2). Catalysed by adenylosuccinate lyase: purB.
